Sulfur metabolism in Bacillus rubiinfantis
Subsystem of EMBL GEMs Bacillus rubiinfantis, a genome-scale metabolic model of Bacillus rubiinfantis. It holds 4 reactions and 2 genes.
The model file names no subsystems; reactions are grouped by the subsystem or pathway that their identifiers have in BiGG, VMH, KEGG or MetaCyc, so a group may be only a fragment of its pathway.

reaction | equation | compartment | EC | gene rule | PMID
Adenosine 5'-phosphosulfate reductase; | Adenosine 5'-phosphosulfate + Reduced thioredoxin -> AMP + 2 H+ + Sulfite + Oxidized thioredoxin | cytosol | 1.8.4.10 | WP_042356131.1 | -
FMNH2 dependent monooxygenase | Reduced FMN + O2 + Taurine -> Aminoacetaldehyde + FMN + H+ + H2O + Sulfite | cytosol | - | - | -
Aminoacetaldehyde oxidation | Aminoacetaldehyde + H2O + NAD+ -> Glycine + 2 H+ + NADH | cytosol | - | WP_042356811.1 | -
Metanesulfonate reductase  NADPH2 | 3 H2O + 3 NADP+ + Methanethiol <-> 4 H+ + Methanesulfonate + 3 NADPH | cytosol | 1.8.2.2 | - | -

Genes: WP_042356811.1, WP_042356131.1